Pathway: Porphyrin metabolism - Chlamydia trachomatis IU888
KEGG pathway ctra00860
Organism: Chlamydia trachomatis IU888 (Prokaryotes > Bacteria > Chlamydiota > Chlamydia)
Derived from the reference map by orthology, which does not show that the pathway is active here.
Class: Metabolism > Metabolism of cofactors and vitamins

## Heme biosynthesis, plants and bacteria, glutamate => heme (module M00121, complete in this genome)
1) L-Glutamate => L-Glutamyl-tRNA(Glu). tRNA(Glu) + L-Glutamate + ATP <=> L-Glutamyl-tRNA(Glu) + Diphosphate + AMP (R05578, EC 6.1.1.17). Catalysed by glutamyl-tRNA synthetase: gltX (BN442_4521).
2) L-Glutamyl-tRNA(Glu) => (S)-4-Amino-5-oxopentanoate. L-Glutamyl-tRNA(Glu) + NADPH + H+ <=> (S)-4-Amino-5-oxopentanoate + tRNA(Glu) + NADP+ (R04109, EC 1.2.1.70). Catalysed by glutamyl-tRNA reductase: hemA (BN442_6721).
3) (S)-4-Amino-5-oxopentanoate => 5-Aminolevulinate. 5-Aminolevulinate <=> (S)-4-Amino-5-oxopentanoate (R02272, EC 5.4.3.8). Catalysed by glutamate-1-semialdehyde 2,1-aminomutase: hemL (BN442_2091).
4) 5-Aminolevulinate => Porphobilinogen. 2 5-Aminolevulinate <=> Porphobilinogen + 2 H2O (R00036, EC 4.2.1.24). Catalysed by porphobilinogen synthase: hemB (BN442_6421).
5) Porphobilinogen => Hydroxymethylbilane. 4 Porphobilinogen + H2O <=> Hydroxymethylbilane + 4 Ammonia (R00084, EC 2.5.1.61). Catalysed by hydroxymethylbilane synthase: hemC (BN442_2991).
6) Hydroxymethylbilane => Uroporphyrinogen III. Hydroxymethylbilane <=> Uroporphyrinogen III + H2O (R03165, EC 4.2.1.75). Catalysed by uroporphyrinogen-III synthase: BN442_4391.
7) Uroporphyrinogen III => Coproporphyrinogen III. Uroporphyrinogen III <=> Coproporphyrinogen III + 4 CO2 (R03197, EC 4.1.1.37). Catalysed by uroporphyrinogen decarboxylase: hemE (BN442_7571).
8) Coproporphyrinogen III => Protoporphyrinogen IX. Coproporphyrinogen III + 2 S-Adenosyl-L-methionine <=> Protoporphyrinogen IX + 2 CO2 + 2 L-Methionine + 2 5'-Deoxyadenosine (R06895, EC 1.3.98.3). Catalysed by oxygen-independent coproporphyrinogen III oxidase: hemN_1 (BN442_7561).
9) Protoporphyrinogen IX => Protoporphyrin. Protoporphyrinogen IX + 3 Oxygen <=> Protoporphyrin + 3 Hydrogen peroxide (R03222, EC 1.3.3.4). Catalysed by protoporphyrinogen/coproporphyrinogen III oxidase: hemG (BN442_7551).
10) Protoporphyrin => Heme. Protoporphyrin + Fe2+ <=> Heme + 2 H+ (R00310, EC 4.98.1.1). Catalysed by protoporphyrin/coproporphyrin ferrochelatase: hemZ (BN442_4921).

## Heme biosynthesis, bacteria, glutamyl-tRNA => coproporphyrin III => heme (module M00926, partly present)
1) L-Glutamyl-tRNA(Glu) => (S)-4-Amino-5-oxopentanoate. Reaction R04109 (hemA), as in step 2 of module M00121.
2) (S)-4-Amino-5-oxopentanoate => 5-Aminolevulinate. Reaction R02272 (hemL), as in step 3 of module M00121.
3) 5-Aminolevulinate => Porphobilinogen. Reaction R00036 (hemB), as in step 4 of module M00121.
4) Porphobilinogen => Hydroxymethylbilane. Reaction R00084 (hemC), as in step 5 of module M00121.
5) Hydroxymethylbilane => Uroporphyrinogen III. Reaction R03165 (BN442_4391), as in step 6 of module M00121.
6) Uroporphyrinogen III => Coproporphyrinogen III. Reaction R03197 (hemE), as in step 7 of module M00121.
7) Coproporphyrinogen III => Coproporphyrin III. Coproporphyrinogen III + 3 Oxygen <=> Coproporphyrin III + 3 Hydrogen peroxide (R04178, EC 1.3.3.15). Catalysed by protoporphyrinogen/coproporphyrinogen III oxidase: hemG.
8) Coproporphyrin III => Fe-coproporphyrin III. Fe-coproporphyrin III + 2 H+ <=> Coproporphyrin III + Fe2+ (R11329, EC 4.99.1.9). Catalysed by protoporphyrin/coproporphyrin ferrochelatase: hemZ.
9) Fe-coproporphyrin III => Heme. Reaction R11522. No gene is listed for this step.

## Further reactions
  Uroporphyrinogen I => Coproporphyrinogen I. Uroporphyrinogen I <=> Coproporphyrinogen I + 4 CO2 (R04972, EC 4.1.1.37). Catalysed by uroporphyrinogen decarboxylase: hemE.

## Modules complete in this genome
  Heme biosynthesis, plants and bacteria, glutamate => heme (M00121)
